One subsystem of Cetobacterium_A_sp_NWS_MAG_00009_testmultiplegenomes (TheMEMOLab/SalmonMicrobialGenomeAtlas_SMGA), a genome-scale metabolic model of an organism or community that the file does not name: 14 reactions and 11 genes.

reaction | equation | compartment | EC | gene rule | PMID
Cobinamide adenyltransferase | ATP + Cobinamide + proton <=> Adenosyl cobinamide + triphosphate(5-) | cytosol | 2.5.1.17 | - | -
Adenosyl cobinamide kinase | Adenosyl cobinamide + ATP => Adenosyl cobinamide phosphate + ADP + proton | cytosol | 2.7.1.156 | Cetobacterium_A_sp._NWS_MAG_00009__testmultiplegenomes.RAST.CDS.977 | -
Adenosyl cobinamide phosphate guanyltransferase | Adenosyl cobinamide phosphate + GTP + proton => Adenosine-GDP-cobinamide + Diphosphate | cytosol | 2.7.7.62 | Cetobacterium_A_sp._NWS_MAG_00009__testmultiplegenomes.RAST.CDS.977 | -
Adenosylcobalamin 5-phosphate synthase | Adenosine-GDP-cobinamide + N1-(alpha-D-ribosyl)-5,6-dimethylbenzimidazole => Adenosylcobalamin + GMP + proton | cytosol | 2.7.8.26 | Cetobacterium_A_sp._NWS_MAG_00009__testmultiplegenomes.RAST.CDS.978 | -
Adenosyl cobinamide kinase (GTP) | Adenosyl cobinamide + GTP => Adenosyl cobinamide phosphate + GDP + proton | cytosol | - | Cetobacterium_A_sp._NWS_MAG_00009__testmultiplegenomes.RAST.CDS.977 | -
precorrin-3B C17-methyltransferase | S-Adenosyl-L-methionine + cobalt-precorrin 3 => S-Adenosyl-L-homocysteine + cobalt-precorrin 4 | cytosol | 2.1.1.131 | Cetobacterium_A_sp._NWS_MAG_00009__testmultiplegenomes.RAST.CDS.216 | -
S adenosyl L methionine precorrin 1 C methyltransferase | S-Adenosyl-L-methionine + Precorrin 1 <=> S-Adenosyl-L-homocysteine + dihydrosirohydrochlorin | cytosol | - | Cetobacterium_A_sp._NWS_MAG_00009__testmultiplegenomes.RAST.CDS.459 | -
S adenosyl L methionine uroporphyrinogen III C methyltransferase | S-Adenosyl-L-methionine + Uroporphyrinogen III <=> S-Adenosyl-L-homocysteine + proton + Precorrin 1 | cytosol | - | Cetobacterium_A_sp._NWS_MAG_00009__testmultiplegenomes.RAST.CDS.459 | -
precorrin-4 C11-methyltransferase | S-Adenosyl-L-methionine + cobalt-precorrin 4 => S-Adenosyl-L-homocysteine + cobalt-precorrin 5 + proton | cytosol | 2.1.1.133 | Cetobacterium_A_sp._NWS_MAG_00009__testmultiplegenomes.RAST.CDS.520 | -
Precorrin-5 C1-methyltransferase, step 1 | cobalt-precorrin 5 + Water => Acetaldehyde + Cobalt-precorrin-5b + proton | cytosol | - | Cetobacterium_A_sp._NWS_MAG_00009__testmultiplegenomes.RAST.CDS.521 | -
precorrin-6A reductase | cobalt-precorrin 6 + proton + Nicotinamide adenine dinucleotide phosphate - reduced => cobalt-dihydro-precorrin 6 + Nicotinamide adenine dinucleotide phosphate | cytosol | 1.3.1.54 | Cetobacterium_A_sp._NWS_MAG_00009__testmultiplegenomes.RAST.CDS.217 | -
Precorrin-7 methyltransferase | S-Adenosyl-L-methionine + Cobalt-precorrin-7 => S-Adenosyl-L-homocysteine + cobalt-precorrin 8 + proton | cytosol | - | Cetobacterium_A_sp._NWS_MAG_00009__testmultiplegenomes.RAST.CDS.531 | -
alpha-ribazole 5-phosphate phosphatase | N1-(5-Phospho-alpha-D-ribosyl)-5,6-dimethylbenzimidazole + Water => hydrogenphosphate + N1-(alpha-D-ribosyl)-5,6-dimethylbenzimidazole | cytosol | 3.1.3.73 | Cetobacterium_A_sp._NWS_MAG_00009__testmultiplegenomes.RAST.CDS.979 | -
sirohydrochlorin cobaltochelatase, irreversible | Co2+ + sirohydrochlorin => cobalt-precorrin 2 + proton | cytosol | - | Cetobacterium_A_sp._NWS_MAG_00009__testmultiplegenomes.RAST.CDS.931 or Cetobacterium_A_sp._NWS_MAG_00009__testmultiplegenomes.RAST.CDS.930 | -

Subsystem: Vitamin B12 metabolism